# Cardiolipin Biosynthesis CL(13:0/13:0/13:0/20:0) (SMP0303038)

Organism: Mus musculus
Category: Metabolite Pathway / Metabolic

## Summary
Cardiolipin (CL) is an important component of the inner mitochondrial membrane where it constitutes about 20% of the total lipid composition. It is essential for the optimal function of numerous enzymes that are involved in mitochondrial energy metabolism (Wikipedia). Cardiolipin biosynthesis occurs mainly in the mitochondria, but there also exists an alternative synthesis route for CDP-diacylglycerol that takes place in the endoplasmic reticulum. This second route may supplement this pathway. All membrane-localized enzymes are coloured dark green in the image. First, dihydroxyacetone phosphate (or glycerone phosphate) from glycolysis is used by the cytosolic enzyme glycerol-3-phosphate dehydrogenase [NAD(+)] to synthesize sn-glycerol 3-phosphate. Second, the mitochondrial outer membrane enzyme glycerol-3-phosphate acyltransferase esterifies an acyl-group to the sn-1 position of sn-glycerol 3-phosphate to form 1-acyl-sn-glycerol 3-phosphate (lysophosphatidic acid or LPA). Third, the enzyme 1-acyl-sn-glycerol-3-phosphate acyltransferase converts LPA into phosphatidic acid (PA or 1,2-diacyl-sn-glycerol 3-phosphate) by esterifying an acyl-group to the sn-2 position of the glycerol backbone. PA is then transferred to the inner mitochondrial membrane to continue cardiolipin synthesis. Fourth, magnesium-dependent phosphatidate cytidylyltransferase catalyzes the conversion of PA into CDP-diacylglycerol. Fifth, CDP-diacylglycerol--glycerol-3-phosphate 3-phosphatidyltransferase synthesizes phosphatidylglycerophosphate (PGP). Sixth, phosphatidylglycerophosphatase and protein-tyrosine phosphatase dephosphorylates PGP to form phosphatidylglycerol (PG). Last, cardiolipin synthase catalyzes the synthesis of cardiolipin by transferring a phosphatidyl group from a second CDP-diacylglycerol to PG. It requires a divalent metal cation cofactor.

## Proteins
Glycerol-3-phosphate dehydrogenase [NAD(+)], cytoplasmic (Gpd1, P13707); Glycerol-3-phosphate dehydrogenase [NAD(+)], cytoplasmic (Gpd1, Q5DTS5); 1-Acyl-sn-glycerol-3-phosphate acyltransferase epsilon (Agpat5, Q9D1E8); 1-acyl-sn-glycerol-3-phosphate acyltransferase epsilon (Agpat5, Q8CGN6); Phosphatidate cytidylyltransferase 2 (Cds2, Q99L43); Phosphatidate cytidylyltransferase 2 (Cds2, Q6NSU1); CDP-diacylglycerol--glycerol-3-phosphate 3-phosphatidyltransferase, mitochondrial (Pgs1, Q8BHF7); CDP-diacylglycerol--glycerol-3-phosphate 3-phosphatidyltransferase, mitochondrial (Pgs1, Q8R4R7); Phosphatidylglycerophosphatase and protein-tyrosine phosphatase 1 (Ptpmt1, Q66GT5); Phosphatidylglycerophosphatase and protein-tyrosine phosphatase 1 (Ptpmt1, Q9D622); Glycerol-3-phosphate acyltransferase; Cardiolipin synthase

## Genes in the diagram
Gpam, Crls1

## Metabolites
Coenzyme A; Cytidine monophosphate; Cytidine triphosphate; Dihydroxyacetone phosphate; Glycerol 3-phosphate; Hydrogen Ion; NAD; NADH; PG(16:0/16:0); Phosphate; Pyrophosphate; Tridecanoyl-CoA; Water

## Reactions among these elements
1. Dihydroxyacetone phosphate + NADH => Glycerol 3-phosphate + NAD; catalyst: Glycerol-3-phosphate dehydrogenase [NAD(+)], cytoplasmic (Gpd1)

## References
PMID 3027100, PMID 3755721, PMID 3015943, PMID 1721057, PMID 16682971, PMID 16141072